# Cardiolipin Biosynthesis CL(i-13:0/18:2(9Z,11Z)/a-15:0/i-19:0) (SMP0054987, PW055895)

Organism: Homo sapiens
Category: Disease

## Summary
Cardiolipin (CL) is an important component of the inner mitochondrial membrane where it constitutes about 20% of the total lipid composition. It is essential for the optimal function of numerous enzymes that are involved in mitochondrial energy metabolism. (Wikipedia) Cardiolipin biosynthesis occurs mainly in the mitochondria, but there also exists an alternative synthesis route for CDP-diacylglycerol that takes place in the endoplasmic reticulum. This second route may supplement this pathway. All membrane-localized enzymes are coloured dark green in the image. First, dihydroxyacetone phosphate (or glycerone phosphate) from glycolysis is used by the cytosolic enzyme glycerol-3-phosphate dehydrogenase [NAD(+)] to synthesize sn-glycerol 3-phosphate. Second, the mitochondrial outer membrane enzyme glycerol-3-phosphate acyltransferase esterifies an acyl-group to the sn-1 position of sn-glycerol 3-phosphate to form 1-acyl-sn-glycerol 3-phosphate (lysophosphatidic acid or LPA). Third, the enzyme 1-acyl-sn-glycerol-3-phosphate acyltransferase converts LPA into phosphatidic acid (PA or 1,2-diacyl-sn-glycerol 3-phosphate) by esterifying an acyl-group to the sn-2 position of the glycerol backbone. PA is then transferred to the inner mitochondrial membrane to continue cardiolipin synthesis. Fourth, magnesium-dependent phosphatidate cytidylyltransferase catalyzes the conversion of PA into CDP-diacylglycerol. Fifth, CDP-diacylglycerol--glycerol-3-phosphate 3-phosphatidyltransferase synthesizes phosphatidylglycerophosphate (PGP). Sixth, phosphatidylglycerophosphatase and protein-tyrosine phosphatase dephosphorylates PGP to form phosphatidylglycerol (PG). Last, cardiolipin synthase catalyzes the synthesis of cardiolipin by transferring a phosphatidyl group from a second CDP-diacylglycerol to PG. It requires a divalent metal cation cofactor. Newly synthesized cardiolipins undergo remodeling, a process carried out by the enzyme tafazzin. A mutated tafazzin gene disrupts this post-synthetic remodeling and causes Barth syndrome (BTHS), an X-linked human disease (PMID: 16973164). BTHS patients seem to lack acyl specificity and consequently, many potential cardiolipin species can exist (PMID: 16226238).

## Steps
1. NADH + Dihydroxyacetone phosphate + Hydrogen Ion => NAD + Glycerol 3-phosphate; catalysed by Glycerol-3-phosphate dehydrogenase [NAD(+)], cytoplasmic (GPD1)
2. Isotridecanoyl-CoA + Glycerol 3-phosphate => Coenzyme A + LPA(i-13:0/0:0); catalysed by Glycerol-3-phosphate acyltransferase 1, mitochondrial (GPAM)
3. LPA(i-13:0/0:0) + (9Z,11Z)-Octadecadienoyl-CoA => PA(i-13:0/18:2(9Z,11Z)) + Coenzyme A; catalysed by 1-acyl-sn-glycerol-3-phosphate acyltransferase epsilon (AGPAT5)
4. PA(i-13:0/18:2(9Z,11Z)) + Cytidine triphosphate => CDP-DG(i-13:0/18:2(9Z,11Z)) + Pyrophosphate; catalysed by Phosphatidate cytidylyltransferase 2 (CDS2); EC 2.7.7.41
5. CDP-DG(i-13:0/18:2(9Z,11Z)) + Glycerol 3-phosphate => Cytidine monophosphate + PGP(i-13:0/18:2(9Z,11Z)); catalysed by CDP-diacylglycerol--glycerol-3-phosphate 3-phosphatidyltransferase, mitochondrial (PGS1); EC 2.7.8.5
6. Water + PGP(i-13:0/18:2(9Z,11Z)) => PG(i-13:0/18:2(9Z,11Z)) + Phosphate; catalysed by Phosphatidylglycerophosphatase and protein-tyrosine phosphatase 1 (PTPMT1)
7. PG(i-13:0/18:2(9Z,11Z)) + CDP-DG(a-15:0/i-19:0) => Cytidine monophosphate + CL(i-13:0/18:2(9Z,11Z)/a-15:0/i-19:0); catalysed by Cardiolipin synthase (CRLS1)

## Linked pathways
Glycolysis via Dihydroxyacetone phosphate

## Proteins
Phosphatidate cytidylyltransferase 2 (CDS2, O95674); Cardiolipin synthase (CRLS1, Q9UJA2); CDP-diacylglycerol--glycerol-3-phosphate 3-phosphatidyltransferase, mitochondrial (PGS1, Q32NB8); Glycerol-3-phosphate acyltransferase 1, mitochondrial (GPAM, Q9HCL2); Glycerol-3-phosphate dehydrogenase [NAD(+)], cytoplasmic (GPD1, P21695); Phosphatidylglycerophosphatase and protein-tyrosine phosphatase 1 (PTPMT1, Q8WUK0); 1-acyl-sn-glycerol-3-phosphate acyltransferase epsilon (AGPAT5, Q9NUQ2)

## Metabolites
(9Z,11Z)-Octadecadienoyl-CoA; CDP-DG(a-15:0/i-19:0); CDP-DG(i-13:0/18:2(9Z,11Z)); CL(i-13:0/18:2(9Z,11Z)/a-15:0/i-19:0); Coenzyme A; Cytidine monophosphate; Cytidine triphosphate; Dihydroxyacetone phosphate; Glycerol 3-phosphate; Hydrogen Ion; Isotridecanoyl-CoA; LPA(i-13:0/0:0); NAD; NADH; PA(i-13:0/18:2(9Z,11Z)); PG(i-13:0/18:2(9Z,11Z)); PGP(i-13:0/18:2(9Z,11Z)); Phosphate; Pyrophosphate; Water

## References
PMID 16678169, PMID 21173190, PMID 22409430, PMID 18238778, PMID 16460752, PMID 24549054, PMID 7772607, PMID 14702039, PMID 17974005